A KEGG organism pathway
Organism: Flavobacterium psychrophilum 950106-1/1 (Prokaryotes > Bacteria > Bacteroidota > Flavobacterium)
The steps and any description are KEGG's general ones. This genome's genes are matched to them by orthology.

Reaction sequence 1:
Step 1: Pyruvate + Thiamin diphosphate => 2-(alpha-Hydroxyethyl)thiamine diphosphate. Pyruvate + Thiamin diphosphate <=> 2-(alpha-Hydroxyethyl)thiamine diphosphate + CO2 (R00014, EC 1.2.4.1). Catalysed by pyruvate dehydrogenase E1 component subunit alpha: IB65_06555; pyruvate dehydrogenase E1 component subunit beta: IB65_01555.
Step 2: 2-(alpha-Hydroxyethyl)thiamine diphosphate + Enzyme N6-(lipoyl)lysine <=> [Dihydrolipoyllysine-residue acetyltransferase] S-acetyldihydrolipoyllysine + Thiamin diphosphate (R03270, EC 1.2.4.1). Catalysed by pyruvate dehydrogenase E1 component subunit alpha: IB65_06555; pyruvate dehydrogenase E1 component subunit beta: IB65_01555.
Step 3: [Dihydrolipoyllysine-residue acetyltransferase] S-acetyldihydrolipoyllysine => Acetyl-CoA + Enzyme N6-(dihydrolipoyl)lysine. Acetyl-CoA + Enzyme N6-(dihydrolipoyl)lysine <=> CoA + [Dihydrolipoyllysine-residue acetyltransferase] S-acetyldihydrolipoyllysine (R02569, EC 2.3.1.12). Catalysed by pyruvate dehydrogenase E2 component (dihydrolipoyllysine-residue acetyltransferase): IB65_06550.
- Alternative to steps 1-3: Pyruvate => Acetyl-CoA. Pyruvate + CoA + NAD+ <=> Acetyl-CoA + CO2 + NADH + H+ (R00209, EC 1.2.1.104). Catalysed by pyruvate dehydrogenase E1 component subunit alpha: IB65_06555; pyruvate dehydrogenase E1 component subunit beta: IB65_01555; dihydrolipoyl dehydrogenase: IB65_03460, IB65_08635; pyruvate dehydrogenase E2 component (dihydrolipoyllysine-residue acetyltransferase): IB65_06550.
Step 4: Enzyme N6-(dihydrolipoyl)lysine <=> Enzyme N6-(lipoyl)lysine. Enzyme N6-(dihydrolipoyl)lysine + NAD+ <=> Enzyme N6-(lipoyl)lysine + NADH + H+ (R07618, EC 1.8.1.4). Catalysed by dihydrolipoyl dehydrogenase: IB65_03460, IB65_08635.

Reaction sequence 2:
Step 1: Octanoyl-[acp] => [Lipoyl-carrier protein E2]-N6-octanoyl-L-lysine. Octanoyl-[acp] + Lipoyl-carrier protein E2 <=> [Lipoyl-carrier protein E2]-N6-octanoyl-L-lysine + Acyl-carrier protein (R12427, EC 2.3.1.181). Catalysed by lipoyl(octanoyl) transferase: IB65_05630.
Step 2: [Lipoyl-carrier protein E2]-N6-octanoyl-L-lysine => Enzyme N6-(dihydrolipoyl)lysine. [Lipoyl-carrier protein E2]-N6-octanoyl-L-lysine + [Fe-S] cluster scaffold protein carrying a [4Fe-4S]2+ cluster + 2 S-Adenosyl-L-methionine + 2 Reduced [2Fe-2S] ferredoxin + 8 H+ <=> Enzyme N6-(dihydrolipoyl)lysine + [Fe-S] cluster scaffold protein + 2 Hydrogen sulfide + 4 Fe2+ + 2 L-Methionine + 2 5'-Deoxyadenosine + 2 Oxidized [2Fe-2S] ferredoxin (R12423, EC 2.8.1.8). Catalysed by lipoyl synthase: IB65_06965.
Step 3: From the substrate of step 1: Octanoyl-[acp] => [Glycine cleavage system H]-N6-octanoyl-L-lysine. Octanoyl-[acp] + Glycine cleavage system H <=> [Glycine cleavage system H]-N6-octanoyl-L-lysine + Acyl-carrier protein (R12428, EC 2.3.1.181). Catalysed by lipoyl(octanoyl) transferase: IB65_05630.
Step 4: [Glycine cleavage system H]-N6-octanoyl-L-lysine => Dihydrolipoylprotein. [Glycine cleavage system H]-N6-octanoyl-L-lysine + [Fe-S] cluster scaffold protein carrying a [4Fe-4S]2+ cluster + 2 S-Adenosyl-L-methionine + 2 Reduced [2Fe-2S] ferredoxin + 8 H+ <=> Dihydrolipoylprotein + [Fe-S] cluster scaffold protein + 2 Hydrogen sulfide + 4 Fe2+ + 2 L-Methionine + 2 5'-Deoxyadenosine + 2 Oxidized [2Fe-2S] ferredoxin (R12424, EC 2.8.1.8). Catalysed by lipoyl synthase: IB65_06965.

Reaction sequence 3:
Step 1: Glycine + Lipoylprotein <=> [Protein]-S8-aminomethyldihydrolipoyllysine + CO2 (R03425, EC 1.4.4.2). Catalysed by glycine cleavage system P protein (glycine dehydrogenase): IB65_06490.
Step 2: [Protein]-S8-aminomethyldihydrolipoyllysine + Tetrahydrofolate <=> Dihydrolipoylprotein + 5,10-Methylenetetrahydrofolate + Ammonia (R04125, EC 2.1.2.10). Catalysed by glycine cleavage system T protein (aminomethyltransferase): IB65_07650.
Step 3: Dihydrolipoylprotein <=> Lipoylprotein. Dihydrolipoylprotein + NAD+ <=> Lipoylprotein + NADH + H+ (R03815, EC 1.8.1.4). Catalysed by dihydrolipoyl dehydrogenase: IB65_03460, IB65_08635.
Step 4: From the substrate of step 2: Glycine + Tetrahydrofolate => Ammonia + 5,10-Methylenetetrahydrofolate. Glycine + Tetrahydrofolate + NAD+ <=> 5,10-Methylenetetrahydrofolate + Ammonia + CO2 + NADH + H+ (R01221, EC 1.4.1.27). Catalysed by glycine cleavage system P protein (glycine dehydrogenase): IB65_06490; dihydrolipoyl dehydrogenase: IB65_03460, IB65_08635; glycine cleavage system T protein (aminomethyltransferase): IB65_07650; glycine cleavage system H protein: IB65_10675.

Further reactions:
- 2-Oxoglutarate + Thiamin diphosphate => 3-Carboxy-1-hydroxypropyl-ThPP. 2-Oxoglutarate + Thiamin diphosphate <=> 3-Carboxy-1-hydroxypropyl-ThPP + CO2 (R00621, EC 1.2.4.2). Catalysed by 2-oxoglutarate dehydrogenase E1 component: IB65_12170.
- 3-Carboxy-1-hydroxypropyl-ThPP + Enzyme N6-(lipoyl)lysine <=> [Dihydrolipoyllysine-residue succinyltransferase] S-succinyldihydrolipoyllysine + Thiamin diphosphate (R03316, EC 1.2.4.2). Catalysed by 2-oxoglutarate dehydrogenase E1 component: IB65_12170.
- Links Thiamin diphosphate + 3-Methyl-2-oxobutanoic acid and 2-Methyl-1-hydroxypropyl-ThPP. 3-Methyl-2-oxobutanoic acid + Thiamin diphosphate <=> 2-Methyl-1-hydroxypropyl-ThPP + CO2 (R07599, EC 1.2.4.4). Catalysed by 2-oxoisovalerate dehydrogenase E1 component: IB65_04760.
- Links 2-Methyl-1-hydroxypropyl-ThPP + Enzyme N6-(lipoyl)lysine and Thiamin diphosphate + [Dihydrolipoyllysine-residue (2-methylpropanoyl)transferase] S-(2-methylpropanoyl)dihydrolipoyllysine. 2-Methyl-1-hydroxypropyl-ThPP + Enzyme N6-(lipoyl)lysine <=> [Dihydrolipoyllysine-residue (2-methylpropanoyl)transferase] S-(2-methylpropanoyl)dihydrolipoyllysine + Thiamin diphosphate (R07600, EC 1.2.4.4). Catalysed by 2-oxoisovalerate dehydrogenase E1 component: IB65_04760.
- Links Thiamin diphosphate + 4-Methyl-2-oxopentanoate and 3-Methyl-1-hydroxybutyl-ThPP. 4-Methyl-2-oxopentanoate + Thiamin diphosphate <=> 3-Methyl-1-hydroxybutyl-ThPP + CO2 (R07601, EC 1.2.4.4). Catalysed by 2-oxoisovalerate dehydrogenase E1 component: IB65_04760.
- Links 3-Methyl-1-hydroxybutyl-ThPP + Enzyme N6-(lipoyl)lysine and Thiamin diphosphate + [Dihydrolipoyllysine-residue (2-methylpropanoyl)transferase] S-(3-methylbutanoyl)dihydrolipoyllysine. 3-Methyl-1-hydroxybutyl-ThPP + Enzyme N6-(lipoyl)lysine <=> [Dihydrolipoyllysine-residue (2-methylpropanoyl)transferase] S-(3-methylbutanoyl)dihydrolipoyllysine + Thiamin diphosphate (R07602, EC 1.2.4.4). Catalysed by 2-oxoisovalerate dehydrogenase E1 component: IB65_04760.
- Links Thiamin diphosphate + (S)-3-Methyl-2-oxopentanoic acid and 2-Methyl-1-hydroxybutyl-ThPP. (S)-3-Methyl-2-oxopentanoic acid + Thiamin diphosphate <=> 2-Methyl-1-hydroxybutyl-ThPP + CO2 (R07603, EC 1.2.4.4). Catalysed by 2-oxoisovalerate dehydrogenase E1 component: IB65_04760.
- Links 2-Methyl-1-hydroxybutyl-ThPP + Enzyme N6-(lipoyl)lysine and Thiamin diphosphate + [Dihydrolipoyllysine-residue (2-methylpropanoyl)transferase] S-(2-methylbutanoyl)dihydrolipoyllysine. 2-Methyl-1-hydroxybutyl-ThPP + Enzyme N6-(lipoyl)lysine <=> [Dihydrolipoyllysine-residue (2-methylpropanoyl)transferase] S-(2-methylbutanoyl)dihydrolipoyllysine + Thiamin diphosphate (R07604, EC 1.2.4.4). Catalysed by 2-oxoisovalerate dehydrogenase E1 component: IB65_04760.
- [Dihydrolipoyllysine-residue succinyltransferase] S-glutaryldihydrolipoyllysine => Enzyme N6-(dihydrolipoyl)lysine + Glutaryl-CoA. Glutaryl-CoA + Enzyme N6-(dihydrolipoyl)lysine <=> CoA + [Dihydrolipoyllysine-residue succinyltransferase] S-glutaryldihydrolipoyllysine (R02571, EC 2.3.1.61). Catalysed by 2-oxoglutarate dehydrogenase E2 component (dihydrolipoamide succinyltransferase): IB65_02890, IB65_12175.
- [Dihydrolipoyllysine-residue succinyltransferase] S-succinyldihydrolipoyllysine => Succinyl-CoA + Enzyme N6-(dihydrolipoyl)lysine. Succinyl-CoA + Enzyme N6-(dihydrolipoyl)lysine <=> CoA + [Dihydrolipoyllysine-residue succinyltransferase] S-succinyldihydrolipoyllysine (R02570, EC 2.3.1.61). Catalysed by 2-oxoglutarate dehydrogenase E2 component (dihydrolipoamide succinyltransferase): IB65_02890, IB65_12175.

The pathway described above: Lipoic acid metabolism - Flavobacterium psychrophilum 950106-1/1
KEGG pathway fpq00785
Class: Metabolism > Metabolism of cofactors and vitamins

Modules complete in this genome:
- Glycine cleavage system (M00621)
- Pyruvate oxidation, pyruvate => acetyl-CoA (M00307)
- Lipoic acid biosynthesis, plants and bacteria, octanoyl-ACP => dihydrolipoyl-E2/H (M00881)
